Cardiolipin Biosynthesis CL(8:0/8:0/20:0/24:0) (PW290437)

Organism: Homo sapiens
Category: Metabolic

Description
Cardiolipin (CL) is an important component of the inner mitochondrial membrane where it constitutes about 20% of the total lipid composition. It is essential for the optimal function of numerous enzymes that are involved in mitochondrial energy metabolism (Wikipedia). Cardiolipin biosynthesis occurs mainly in the mitochondria, but there also exists an alternative synthesis route for CDP-diacylglycerol that takes place in the endoplasmic reticulum. This second route may supplement this pathway. All membrane-localized enzymes are coloured dark green in the image. First, dihydroxyacetone phosphate (or glycerone phosphate) from glycolysis is used by the cytosolic enzyme glycerol-3-phosphate dehydrogenase [NAD(+)] to synthesize sn-glycerol 3-phosphate. Second, the mitochondrial outer membrane enzyme glycerol-3-phosphate acyltransferase esterifies an acyl-group to the sn-1 position of sn-glycerol 3-phosphate to form 1-acyl-sn-glycerol 3-phosphate (lysophosphatidic acid or LPA). Third, the enzyme 1-acyl-sn-glycerol-3-phosphate acyltransferase converts LPA into phosphatidic acid (PA or 1,2-diacyl-sn-glycerol 3-phosphate) by esterifying an acyl-group to the sn-2 position of the glycerol backbone. PA is then transferred to the inner mitochondrial membrane to continue cardiolipin synthesis. Fourth, magnesium-dependent phosphatidate cytidylyltransferase catalyzes the conversion of PA into CDP-diacylglycerol. Fifth, CDP-diacylglycerol--glycerol-3-phosphate 3-phosphatidyltransferase synthesizes phosphatidylglycerophosphate (PGP). Sixth, phosphatidylglycerophosphatase and protein-tyrosine phosphatase dephosphorylates PGP to form phosphatidylglycerol (PG). Last, cardiolipin synthase catalyzes the synthesis of cardiolipin by transferring a phosphatidyl group from a second CDP-diacylglycerol to PG. It requires a divalent metal cation cofactor.

Reactions among these elements
1. Dihydroxyacetone phosphate + NADH => Glycerol 3-phosphate + NAD; catalyst: Glycerol-3-phosphate dehydrogenase [NAD(+)], cytoplasmic (GPD1)
2. Octanoyl-CoA + Glycerol 3-phosphate => Coenzyme A + LysoPA(8:0/0:0); catalyst: Glycerol-3-phosphate acyltransferase (GPAM)
3. LysoPA(8:0/0:0) + Octanoyl-CoA => Coenzyme A + PA(8:0/8:0); catalyst: 1-Acyl-sn-glycerol-3-phosphate acyltransferase epsilon

Proteins
Glycerol-3-phosphate dehydrogenase [NAD(+)], cytoplasmic (GPD1, P21695); 1-Acyl-sn-glycerol-3-phosphate acyltransferase epsilon (AGPAT5, Q9NUQ2); Phosphatidate cytidylyltransferase 2 (CDS2, O95674); CDP-diacylglycerol--glycerol-3-phosphate 3-phosphatidyltransferase, mitochondrial (PGS1, Q32NB8); Phosphatidylglycerophosphatase and protein-tyrosine phosphatase 1 (PTPMT1, Q8WUK0); Cardiolipin synthase (CRLS1, Q9UJA2); Glycerol-3-phosphate acyltransferase

Genes in the diagram
GPAM

Metabolites
CDP-DG(20:0/24:0); Coenzyme A; Cytidine monophosphate; Cytidine triphosphate; Dihydroxyacetone phosphate; Glycerol 3-phosphate; Hydrogen Ion; LysoPA(8:0/0:0); NAD; NADH; Octanoyl-CoA; PA(8:0/8:0); PG(16:0/16:0); Phosphate; Pyrophosphate; Water

References
PMID 16678169, PMID 21173190, PMID 22409430, PMID 18238778, PMID 16460752